Thiamine metabolism in Latilactobacillus sakei
Subsystem of Lactobacillus sakei strain RI-516 (Tjmoutinho/Lactobacillus), a genome-scale metabolic model of Latilactobacillus sakei. It holds 7 reactions and 9 genes.
The model file names no subsystems; reactions are grouped by the subsystem or pathway that their identifiers have in BiGG, VMH, KEGG or MetaCyc, so a group may be only a fragment of its pathway.

reaction | equation | compartment | EC | gene rule | PMID
ATP:thiamine diphosphotransferase | ATP + Thiamin ⇌ AMP + TPP + H+ | cytosol | 2.7.6.2 | 1599__SBML_DOTCSBML_DOT__peg_._856 | -
ATP:thiamin-phosphate phosphotransferase | ATP + H+ + Thiamine phosphate ⇌ ADP + TPP | cytosol | 2.7.4.16 | 1599__SBML_DOTCSBML_DOT__peg_._604 | -
Thiamin hydrolase | H2O + Thiamin → H+ + Toxopyrimidine + 4-Methyl-5--2-hydroxyethyl-thiazole | cytosol | 3.5.99.2 | 1599__SBML_DOTCSBML_DOT__peg_._1332 or 1599__SBML_DOTCSBML_DOT__peg_._1517 | -
ATP:4-amino-5-hydroxymethyl-2-methylpyrimidine 5-phosphotransferase | ATP + Toxopyrimidine ⇌ ADP + H+ + 4-Amino-5-phosphomethyl-2-methylpyrimidine | cytosol | 2.7.1.49 | 1599__SBML_DOTCSBML_DOT__peg_._1175 or 1599__SBML_DOTCSBML_DOT__peg_._377 or 1599__SBML_DOTCSBML_DOT__peg_._719 | -
ATP:4-amino-2-methyl-5-phosphomethylpyrimidine phosphotransferase | ATP + H+ + 4-Amino-5-phosphomethyl-2-methylpyrimidine ⇌ ADP + 4-Amino-2-methyl-5-diphosphomethylpyrimidine | cytosol | 2.7.4.7 | 1599__SBML_DOTCSBML_DOT__peg_._1175 or 1599__SBML_DOTCSBML_DOT__peg_._377 or 1599__SBML_DOTCSBML_DOT__peg_._719 | -
2-methyl-4-amino-5-hydroxymethylpyrimidine-diphosphate:4-methyl-5-(2-phosphoethyl)-thiazole 2-methyl-4-aminopyridine-5-methenyltransferase | 4-Methyl-5--2-phosphoethyl-thiazole + 4-Amino-2-methyl-5-diphosphomethylpyrimidine ⇌ PPi + Thiamine phosphate | cytosol | 2.5.1.3 | 1599__SBML_DOTCSBML_DOT__peg_._1174 | -
ATP:4-methyl-5-(2-hydroxyethyl)-thiazole 2-phosphotransferase | ATP + 4-Methyl-5--2-hydroxyethyl-thiazole ⇌ ADP + H+ + 4-Methyl-5--2-phosphoethyl-thiazole | cytosol | 2.7.1.50 | 1599__SBML_DOTCSBML_DOT__peg_._1176 | -

Genes: 1599__SBML_DOTCSBML_DOT__peg_._1174, 1599__SBML_DOTCSBML_DOT__peg_._1175, 1599__SBML_DOTCSBML_DOT__peg_._377, 1599__SBML_DOTCSBML_DOT__peg_._719, 1599__SBML_DOTCSBML_DOT__peg_._856, 1599__SBML_DOTCSBML_DOT__peg_._1332, 1599__SBML_DOTCSBML_DOT__peg_._1517, 1599__SBML_DOTCSBML_DOT__peg_._1176, 1599__SBML_DOTCSBML_DOT__peg_._604